Cardiolipin Biosynthesis CL(a-13:0/i-18:0/i-24:0/i-15:0) (SMP0047504, PW048410)

Organism: Homo sapiens
Category: Disease

Description
Cardiolipin (CL) is an important component of the inner mitochondrial membrane where it constitutes about 20% of the total lipid composition. It is essential for the optimal function of numerous enzymes that are involved in mitochondrial energy metabolism. (Wikipedia) Cardiolipin biosynthesis occurs mainly in the mitochondria, but there also exists an alternative synthesis route for CDP-diacylglycerol that takes place in the endoplasmic reticulum. This second route may supplement this pathway. All membrane-localized enzymes are coloured dark green in the image. First, dihydroxyacetone phosphate (or glycerone phosphate) from glycolysis is used by the cytosolic enzyme glycerol-3-phosphate dehydrogenase [NAD(+)] to synthesize sn-glycerol 3-phosphate. Second, the mitochondrial outer membrane enzyme glycerol-3-phosphate acyltransferase esterifies an acyl-group to the sn-1 position of sn-glycerol 3-phosphate to form 1-acyl-sn-glycerol 3-phosphate (lysophosphatidic acid or LPA). Third, the enzyme 1-acyl-sn-glycerol-3-phosphate acyltransferase converts LPA into phosphatidic acid (PA or 1,2-diacyl-sn-glycerol 3-phosphate) by esterifying an acyl-group to the sn-2 position of the glycerol backbone. PA is then transferred to the inner mitochondrial membrane to continue cardiolipin synthesis. Fourth, magnesium-dependent phosphatidate cytidylyltransferase catalyzes the conversion of PA into CDP-diacylglycerol. Fifth, CDP-diacylglycerol--glycerol-3-phosphate 3-phosphatidyltransferase synthesizes phosphatidylglycerophosphate (PGP). Sixth, phosphatidylglycerophosphatase and protein-tyrosine phosphatase dephosphorylates PGP to form phosphatidylglycerol (PG). Last, cardiolipin synthase catalyzes the synthesis of cardiolipin by transferring a phosphatidyl group from a second CDP-diacylglycerol to PG. It requires a divalent metal cation cofactor. Newly synthesized cardiolipins undergo remodeling, a process carried out by the enzyme tafazzin. A mutated tafazzin gene disrupts this post-synthetic remodeling and causes Barth syndrome (BTHS), an X-linked human disease (PMID: 16973164). BTHS patients seem to lack acyl specificity and consequently, many potential cardiolipin species can exist (PMID: 16226238).

Proteins
Phosphatidate cytidylyltransferase 2 (CDS2, O95674); Cardiolipin synthase (CRLS1, Q9UJA2); CDP-diacylglycerol--glycerol-3-phosphate 3-phosphatidyltransferase, mitochondrial (PGS1, Q32NB8); Glycerol-3-phosphate acyltransferase 1, mitochondrial (GPAM, Q9HCL2); Glycerol-3-phosphate dehydrogenase [NAD(+)], cytoplasmic (GPD1, P21695); Phosphatidylglycerophosphatase and protein-tyrosine phosphatase 1 (PTPMT1, Q8WUK0); 1-acyl-sn-glycerol-3-phosphate acyltransferase epsilon (AGPAT5, Q9NUQ2)

Metabolites
Anteisotridecanoyl-CoA; CDP-DG(a-13:0/i-18:0); CDP-DG(i-24:0/i-15:0); CL(a-13:0/i-18:0/i-24:0/i-15:0); Coenzyme A; Cytidine monophosphate; Cytidine triphosphate; Dihydroxyacetone phosphate; Glycerol 3-phosphate; Hydrogen Ion; Isooctadecanoyl-CoA; LPA(a-13:0/0:0); NAD; NADH; PA(a-13:0/i-18:0); PG(a-13:0/i-18:0); PGP(a-13:0/i-18:0); Phosphate; Pyrophosphate; Water

Reactions
1. NADH + Dihydroxyacetone phosphate + Hydrogen Ion => NAD + Glycerol 3-phosphate; catalysed by Glycerol-3-phosphate dehydrogenase [NAD(+)], cytoplasmic (GPD1)
2. Anteisotridecanoyl-CoA + Glycerol 3-phosphate => Coenzyme A + LPA(a-13:0/0:0); catalysed by Glycerol-3-phosphate acyltransferase 1, mitochondrial (GPAM)
3. Isooctadecanoyl-CoA + LPA(a-13:0/0:0) => Coenzyme A + PA(a-13:0/i-18:0); catalysed by 1-acyl-sn-glycerol-3-phosphate acyltransferase epsilon (AGPAT5)
4. Cytidine triphosphate + PA(a-13:0/i-18:0) => CDP-DG(a-13:0/i-18:0) + Pyrophosphate; catalysed by Phosphatidate cytidylyltransferase 2 (CDS2); EC 2.7.7.41
5. CDP-DG(a-13:0/i-18:0) + Glycerol 3-phosphate => Cytidine monophosphate + PGP(a-13:0/i-18:0); catalysed by CDP-diacylglycerol--glycerol-3-phosphate 3-phosphatidyltransferase, mitochondrial (PGS1); EC 2.7.8.5
6. Water + PGP(a-13:0/i-18:0) => PG(a-13:0/i-18:0) + Phosphate; catalysed by Phosphatidylglycerophosphatase and protein-tyrosine phosphatase 1 (PTPMT1)
7. PG(a-13:0/i-18:0) + CDP-DG(i-24:0/i-15:0) => Cytidine monophosphate + CL(a-13:0/i-18:0/i-24:0/i-15:0); catalysed by Cardiolipin synthase (CRLS1)

Linked pathways
Glycolysis via Dihydroxyacetone phosphate

References
PMID 16678169, PMID 21173190, PMID 22409430, PMID 18238778, PMID 16460752, PMID 24549054, PMID 7772607, PMID 14702039, PMID 17974005